Path2Models BMID000000141807: Novobiocin biosynthesis
Organism: Methylobacterium sp. (strain 4-46)
2 reactions and 4 genes.
The model assigns no subsystems; reactions are grouped by the KEGG pathway of their KEGG reaction, so a group may be only a fragment of its pathway. Arrows are two-way because the pipeline did not curate directions.

- 2-oxoglutarate + L-tyrosine zwitterion <-> 3-(4-hydroxyphenyl)pyruvate + L-glutamate in the intracellular. L-tyrosine:2-oxoglutarate aminotransferase (EC 2.6.1.1, 2.6.1.5, 2.6.1.57, 2.6.1.9), encoded by M446_3821 or M446_5257.
- prephenate + NAD(+) <-> NADH(2-) + CO(2) + 3-(4-hydroxyphenyl)pyruvate in the intracellular. Prephenate:NAD+ oxidoreductase(decarboxylating) (EC 1.3.1.12, 1.3.1.43, 1.3.1.52), encoded by M446_5258 or MetaCyc_GI2I_5315_MONOMER.